One subsystem of 1391726.3 (emmamglass/PATHGENN), a genome-scale metabolic model of Helicobacter pylori 26695-1: 6 reactions and 11 genes.
The model file names no subsystems; reactions are grouped by the subsystem or pathway that their identifiers have in BiGG, VMH, KEGG or MetaCyc, so a group may be only a fragment of its pathway.
Gene identifiers with a prefix, such as hpy:HP0666, appear to be sequence matches in KEGG and can belong to other species.

1. (S)-2-Hydroxy-Acid Oxidase, EC 1.1.3.15
   Glycolate + O2 → Glyoxalate + H2O2  (cytosol)
   Genes: hpy:HP0666 or ddl:Desdi_1809 or ftq:RO31_1351 or hpy:HP0509 or dao:Desac_0637

2. Glycolate dehydrogenase (NAD), EC 1.1.1.26, 1.1.1.29, 1.1.99.14
   NAD + Glycolate ⇌ NADH + Glyoxalate + H+  (cytosol)
   Genes: heo:C694_00470

3. 2-Keto-4-Hydroxyglutaric Aldolase, EC 4.1.3.16, 4.1.3.42
   4-Hydroxy-2-oxoglutarate ⇌ Pyruvate + Glyoxalate  (cytosol)
   Genes: hpy:HP1099

4. CAT, EC 1.11.1.21, 1.11.1.6
   2 H2O2 → 2 H2O + O2  (cytosol)
   Genes: hpy:HP0875 or hpy:HP0485

5. Formyltetrahydrofolate Hydrolase, EC 3.5.1.10
   H2O + 10-Formyltetrahydrofolate ⇌ Formate + H+ + Tetrahydrofolate  (cytosol)
   Genes: hpy:HP1434

6. Nad+ Oxidoreductase, EC 1.17.1.9, 1.2.1.2
   NAD + Formate → NADH + CO2  (cytosol)
   Genes: ade:Adeh_3756

Genes: hpy:HP0666, ddl:Desdi_1809, ftq:RO31_1351, hpy:HP0509, dao:Desac_0637, hpy:HP0875, hpy:HP0485, ade:Adeh_3756, heo:C694_00470, hpy:HP1099, hpy:HP1434

Subsystem: Glyoxylate and dicarboxylate metabolism